Cofactor and Prosthetic Group Biosynthesis in an organism or community that the file does not name
Subsystem of model_1 (rafaefarrukh/BSc_Thesis), a genome-scale metabolic model of an organism or community that the file does not name. It holds 89 reactions and 108 genes.
The model file names no subsystems; reactions are grouped by the subsystem or pathway that their identifiers have in BiGG, VMH, KEGG or MetaCyc, so a group may be only a fragment of its pathway.

1. Acyl-carrier protein synthase (ACPS1), EC 2.7.8.7
   Apoprotein + CoA -> Acyl carrier protein + H+ + Adenosine 3',5'-bisphosphate  (cytosol)
   Genes: BHNFPM_00334

2. 4-amino-4-deoxychorismate synthase (ADCS), EC 2.6.1.85
   Chorismate + L-Glutamine -> 4-amino-4-deoxychorismate + L-Glutamate  (cytosol)
   Genes: BHNFPM_02551 or (BHNFPM_00102 and BHNFPM_00103)

3. 4-aminobenzoate synthase (ADCL), EC 4.1.3.38
   4-amino-4-deoxychorismate -> 4-Aminobenzoate + H+ + Pyruvate  (cytosol)
   Genes: BHNFPM_00104 or BHNFPM_03037

4. 1-deoxy-D-xylulose 5-phosphate synthase (DXPS), EC 2.2.1.7
   Glyceraldehyde 3-phosphate + H+ + Pyruvate -> CO2 + 1-deoxy-D-xylulose 5-phosphate  (cytosol)
   Genes: BHNFPM_02845

5. 1-deoxy-D-xylulose reductoisomerase (DXPRIi), EC 1.1.1.267
   1-deoxy-D-xylulose 5-phosphate + H+ + NADPH -> 2-C-methyl-D-erythritol 4-phosphate + NADP+  (cytosol)
   Genes: BHNFPM_02063

6. 2-C-methyl-D-erythritol 4-phosphate cytidylyltransferase (MEPCT), EC 2.7.7.60
   2-C-methyl-D-erythritol 4-phosphate + CTP + H+ -> 4-(cytidine 5'-diphospho)-2-C-methyl-D-erythritol + Diphosphate  (cytosol)
   Genes: BHNFPM_00133

7. 4-(cytidine 5'-diphospho)-2-C-methyl-D-erythritol kinase (CDPMEK), EC 2.7.1.148
   4-(cytidine 5'-diphospho)-2-C-methyl-D-erythritol + ATP -> 2-phospho-4-(cytidine 5'-diphospho)-2-C-methyl-D-erythritol + ADP + H+  (cytosol)
   Genes: BHNFPM_00065

8. 2-C-methyl-D-erythritol 2,4-cyclodiphosphate synthase (MECDPS), EC 4.6.1.12
   2-phospho-4-(cytidine 5'-diphospho)-2-C-methyl-D-erythritol -> 2-C-methyl-D-erythritol 2,4-cyclodiphosphate + CMP  (cytosol)
   Genes: BHNFPM_00134

9. 2C-methyl-D-erythritol 2,4 cyclodiphosphate dehydratase (MECDPDH2)
   2-C-methyl-D-erythritol 2,4-cyclodiphosphate + NADH -> 1-hydroxy-2-methyl-2-(E)-butenyl 4-diphosphate + H2O + NAD+  (cytosol)
   Genes: BHNFPM_02942

10. 1-hydroxy-2-methyl-2-(E)-butenyl 4-diphosphate reductase (dmpp) (DMPPS), EC 1.17.1.2
   1-hydroxy-2-methyl-2-(E)-butenyl 4-diphosphate + H+ + NADH -> Dimethylallyl diphosphate + H2O + NAD+  (cytosol)
   Genes: BHNFPM_02729 or BHNFPM_02954

11. Dimethylallyltranstransferase (DMATT), EC 2.5.1.1
   Dimethylallyl diphosphate + Isopentenyl diphosphate -> Geranyl diphosphate + Diphosphate  (cytosol)
   Genes: BHNFPM_02846

12. Geranyltranstransferase (GRTT), EC 2.5.1.10
   Geranyl diphosphate + Isopentenyl diphosphate -> Farnesyl diphosphate + Diphosphate  (cytosol)
   Genes: BHNFPM_02846

13. Octaprenyl pyrophosphate synthase (OCTDPS), EC 2.5.1.90
   Farnesyl diphosphate + 5 Isopentenyl diphosphate -> All-trans-Octaprenyl diphosphate + 5 Diphosphate  (cytosol)

14. Isopentenyl-diphosphate D-isomerase (IPDDI), EC 5.3.3.2
   Isopentenyl diphosphate <-> Dimethylallyl diphosphate  (cytosol)
   Genes: BHNFPM_02728

15. 1-hydroxy-2-methyl-2-(E)-butenyl 4-diphosphate reductase (ipdp) (IPDPS), EC 1.17.1.2
   1-hydroxy-2-methyl-2-(E)-butenyl 4-diphosphate + H+ + NADH -> H2O + Isopentenyl diphosphate + NAD+  (cytosol)
   Genes: BHNFPM_02729 or BHNFPM_02954

16. Thiazole phosphate synthesis (THZPSN)
   ATP + L-Cysteine + 1-deoxy-D-xylulose 5-phosphate + L-Tyrosine -> 4-Hydroxy-benzyl alcohol + 4-Methyl-5-(2-phosphoethyl)-thiazole + L-Alanine + AMP + CO2 + H2O + H+ + Diphosphate  (cytosol)
   Genes: BHNFPM_03059 or BHNFPM_03091 or (BHNFPM_02426 and BHNFPM_02427) or (BHNFPM_03059 and BHNFPM_03091)

17. Thiamine-phosphate diphosphorylase (TMPPP), EC 2.5.1.3
   2-Methyl-4-amino-5-hydroxymethylpyrimidine diphosphate + 4-Methyl-5-(2-phosphoethyl)-thiazole + H+ -> Diphosphate + Thiamin monophosphate  (cytosol)
   Genes: BHNFPM_01317

18. Alanine transaminase (ALATA_L2)
   L-Alanine + Pyridoxal 5'-phosphate -> Pyridoxamine 5'-phosphate + Pyruvate  (cytosol)
   Genes: BHNFPM_01009

19. Hypothetical enyme (HYPOE), EC 3.1.3.74
   H2O + Pyridoxamine 5'-phosphate -> Phosphate + Pyridoxamine  (cytosol)

20. Dihydrofolate synthase (DHFS), EC 6.3.2.12, 6.3.2.17
   ATP + Dihydropteroate + L-Glutamate -> ADP + 7,8-Dihydrofolate + H+ + Phosphate  (cytosol)
   Genes: BHNFPM_03123

21. Dihydrofolate reductase (DHFR), EC 1.5.1.3
   7,8-Dihydrofolate + H+ + NADPH <-> NADP+ + 5,6,7,8-Tetrahydrofolate  (cytosol)
   Genes: BHNFPM_02097 or BHNFPM_02624

22. Glutamyl-tRNA synthetase (GLUTRS), EC 6.1.1.17, 6.1.1.24
   ATP + L-Glutamate + TRNA (Glu) -> AMP + L-Glutamyl-tRNA(Glu) + Diphosphate  (cytosol)
   Genes: BHNFPM_00135

23. Glutamyl-tRNA reductase (GLUTRR), EC 1.2.1.70
   L-Glutamyl-tRNA(Glu) + H+ + NADPH -> L-Glutamate 1-semialdehyde + NADP+ + TRNA (Glu)  (cytosol)
   Genes: BHNFPM_03135

24. Glutamate-1-semialdehyde aminotransferase (G1SAT), EC 5.4.3.8
   L-Glutamate 1-semialdehyde <-> 5-Amino-4-oxopentanoate  (cytosol)
   Genes: BHNFPM_01495 or BHNFPM_03130

25. Porphobilinogen synthase (PPBNGS), EC 4.2.1.24
   2 5-Amino-4-oxopentanoate -> 2 H2O + H+ + Porphobilinogen  (cytosol)
   Genes: BHNFPM_03131

26. Hydroxymethylbilane synthase (HMBS), EC 2.5.1.61, 4.3.1.8
   H2O + 4 Porphobilinogen -> Hydroxymethylbilane + 4 Ammonium  (cytosol)
   Genes: BHNFPM_03133

27. Uroporphyrinogen-III synthase (UPP3S), EC 4.2.1.75
   Hydroxymethylbilane -> H2O + Uroporphyrinogen III  (cytosol)
   Genes: BHNFPM_03132

28. Uroporphyrinogen decarboxylase (uroporphyrinogen III) (UPPDC1), EC 4.1.1.37
   4 H+ + Uroporphyrinogen III -> 4 CO2 + Coproporphyrinogen III  (cytosol)
   Genes: BHNFPM_01647

29. Coproporphyrinogen oxidase (O2 required) (CPPPGO), EC 1.3.3.3
   Coproporphyrinogen III + 2 H+ + O2 -> 2 CO2 + 2 H2O + Protoporphyrinogen IX  (cytosol)
   Genes: BHNFPM_01620 or BHNFPM_02987 or BHNFPM_02994 or BHNFPM_03315

30. Protoporphyrinogen oxidase (aerobic) (PPPGO), EC 1.3.3.4
   1.5 O2 + Protoporphyrinogen IX -> 3 H2O + Protoporphyrin  (cytosol)
   Genes: BHNFPM_01649 or BHNFPM_04167

31. O-Phospho-4-hydroxy-L-threonine:2-oxoglutarate aminotransferase (OHPBAT), EC 2.6.1.52
   L-Glutamate + 2-Oxo-3-hydroxy-4-phosphobutanoate <-> 2-Oxoglutarate + O-Phospho-4-hydroxy-L-threonine  (cytosol)
   Genes: BHNFPM_03752

32. D-alanine transaminase (ALATA_D2)
   D-Alanine + Pyridoxal 5'-phosphate -> Pyridoxamine 5'-phosphate + Pyruvate  (cytosol)
   Genes: BHNFPM_01009

33. S-adenosylmethione:2-demthylmenaquinole methyltransferase (menaquinone 8) (AMMQLT8), EC 2.1.1.163
   2-Demethylmenaquinol 8 + S-Adenosyl-L-methionine -> S-Adenosyl-L-homocysteine + H+ + Menaquinol 8  (cytosol)
   Genes: BHNFPM_01240 or BHNFPM_03680

34. S-adenosylmethione:2-demethylmenaquinone methyltransferase (AMMQT8_2)
   2-Demethylmenaquinone 8 + S-Adenosyl-L-methionine -> S-Adenosyl-L-homocysteine + H+ + Menaquinone 8  (cytosol)
   Genes: BHNFPM_01099 or BHNFPM_01240

35. 5-amino-6-(5-phosphoribosylamino)uracil reductase (APRAUR), EC 1.1.1.193
   5-Amino-6-(5'-phosphoribosylamino)uracil + H+ + NADPH -> 5-Amino-6-(5'-phosphoribitylamino)uracil + NADP+  (cytosol)
   Genes: BHNFPM_02565

36. Pyrimidine phosphatase (PMDPHT), EC 3.1.3.-, 3.1.3.104
   5-Amino-6-(5'-phosphoribitylamino)uracil + H2O -> 4-(1-D-Ribitylamino)-5-aminouracil + Phosphate  (cytosol)
   Genes: BHNFPM_02562

37. Riboflavin synthase (RBFSa), EC 2.5.1.78, 2.5.1.9
   4-(1-D-Ribitylamino)-5-aminouracil + 3,4-dihydroxy-2-butanone 4-phosphate -> 6,7-Dimethyl-8-(1-D-ribityl)lumazine + 2 H2O + Phosphate  (cytosol)
   Genes: BHNFPM_02562 or (BHNFPM_02562 and BHNFPM_02564)

38. Riboflavin synthase (RBFSb), EC 2.5.1.9
   2 6,7-Dimethyl-8-(1-D-ribityl)lumazine -> 4-(1-D-Ribitylamino)-5-aminouracil + Riboflavin C17H20N4O6  (cytosol)
   Genes: BHNFPM_02562 or (BHNFPM_02562 and BHNFPM_02564)

39. Riboflavin kinase (RBFK), EC 2.7.1.26
   ATP + Riboflavin C17H20N4O6 -> ADP + FMN C17H19N4O9P + H+  (cytosol)
   Genes: BHNFPM_02075

40. FMN adenylyltransferase (FMNAT), EC 2.7.7.2
   ATP + FMN C17H19N4O9P + H+ -> FAD + Diphosphate  (cytosol)
   Genes: BHNFPM_02075

41. FMN reductase (FMNRx), EC 1.5.1.-, 1.5.1.36, 1.5.1.39, 1.5.1.41, 1.5.1.42
   FMN C17H19N4O9P + H+ + NADH -> Reduced FMN + NAD+  (cytosol)
   Genes: BHNFPM_03833

42. FMN reductase (FMNRx2), EC 1.5.1.-, 1.5.1.38, 1.5.1.39
   FMN C17H19N4O9P + H+ + NADPH -> Reduced FMN + NADP+  (cytosol)
   Genes: BHNFPM_01577 or BHNFPM_03538

43. Aspartate 1-decarboxylase (ASP1DC), EC 4.1.1.11, 4.1.1.15
   L-Aspartate + H+ -> Beta-Alanine + CO2  (cytosol)
   Genes: BHNFPM_02684 or BHNFPM_03627

44. Pantothenate synthase (PANTS), EC 6.3.2.1
   Beta-Alanine + ATP + (R)-Pantoate -> AMP + H+ + (R)-Pantothenate + Diphosphate  (cytosol)
   Genes: BHNFPM_02685

45. Pantothenate kinase (PNTK), EC 2.7.1.33
   ATP + (R)-Pantothenate -> D-4'-Phosphopantothenate + ADP + H+  (cytosol)
   Genes: BHNFPM_00091

46. L-aspartate oxidase (ASPO6), EC 1.4.3.16
   L-Aspartate + O2 -> Hydrogen peroxide + H+ + Iminoaspartate  (cytosol)
   Genes: BHNFPM_03090

47. Quinolinate synthase (QULNS), EC 2.5.1.72
   Dihydroxyacetone phosphate + Iminoaspartate -> 2 H2O + Phosphate + Quinolinate  (cytosol)
   Genes: BHNFPM_03088

48. Nicotinate-nucleotide diphosphorylase (carboxylating) (NNDPR), EC 2.4.2.19
   2 H+ + 5-Phospho-alpha-D-ribose 1-diphosphate + Quinolinate -> CO2 + Nicotinate D-ribonucleotide + Diphosphate  (cytosol)
   Genes: BHNFPM_03089

49. Biotin synthase (BTS3r), EC 2.8.1.6
   Dethiobiotin + 2 Sulfur <-> Biotin + Hydrogen sulfide  (cytosol)
   Genes: BHNFPM_02987

50. 3,4-Dihydroxy-2-butanone-4-phosphate synthase (DB4PS), EC 4.1.99.12
   D-Ribulose 5-phosphate -> 3,4-dihydroxy-2-butanone 4-phosphate + Formate  (cytosol)
   Genes: BHNFPM_02563

51. Erythrose 4-phosphate dehydrogenase (E4PD), EC 1.2.1.72
   D-Erythrose 4-phosphate + H2O + NAD+ <-> 4-Phospho-D-erythronate + 2 H+ + NADH  (cytosol)

52. Erythronate 4-phosphate (4per) dehydrogenase (PERD), EC 1.1.1.290
   4-Phospho-D-erythronate + NAD+ <-> H+ + NADH + 2-Oxo-3-hydroxy-4-phosphobutanoate  (cytosol)

53. Glutathione oxidoreductase (GTHOr), EC 1.8.1.7
   Oxidized glutathione + H+ + NADPH <-> 2 Reduced glutathione + NADP+  (cytosol)
   Genes: BHNFPM_00322 or BHNFPM_03304

54. Glutathione hydralase (periplasmic) (GTHRDHpp), EC 3.4.19.13
   Reduced glutathione + H2O -> Cys Gly + L-Glutamate  (periplasm)

55. GTP cyclohydrolase I (GTPCI), EC 3.5.4.16
   GTP + H2O -> 2-Amino-4-hydroxy-6-(erythro-1,2,3-trihydroxypropyl)dihydropteridine triphosphate + Formate + H+  (cytosol)
   Genes: BHNFPM_02717

56. Dihydroneopterin triphosphate pyrophosphatase (DNTPPA), EC 3.6.1.67
   2-Amino-4-hydroxy-6-(erythro-1,2,3-trihydroxypropyl)dihydropteridine triphosphate + H2O -> Dihydroneopterin monophosphate + H+ + Diphosphate  (cytosol)
   Genes: BHNFPM_01143 or BHNFPM_01260 or BHNFPM_02626 or BHNFPM_02751 or BHNFPM_03577

57. Dihydroneopterin monophosphate dephosphorylase (DNMPPA), EC 3.6.1.-
   Dihydroneopterin monophosphate + H2O -> Dihydroneopterin + Phosphate  (cytosol)
   Genes: BHNFPM_01260 or BHNFPM_02751

58. GTP diphosphokinase (GTPDPK), EC 2.7.6.5
   ATP + GTP -> AMP + Guanosine 3'-diphosphate 5'-triphosphate + H+  (cytosol)
   Genes: BHNFPM_03068

59. Guanosine 3'-diphosphate 5'-triphosphate 3'-diphosphatase (GDPTPDP), EC 3.1.7.2
   Guanosine 3'-diphosphate 5'-triphosphate + H2O -> GTP + Diphosphate  (cytosol)

60. Hydroxyethylthiazole kinase (HETZK), EC 2.7.1.50
   4-Methyl-5-(2-hydroxyethyl)-thiazole + ATP -> 4-Methyl-5-(2-phosphoethyl)-thiazole + ADP + H+  (cytosol)
   Genes: BHNFPM_01316

61. Hydroxymethylpyrimidine kinase (ATP) (HMPK1), EC 2.7.1.49
   4-Amino-5-hydroxymethyl-2-methylpyrimidine + ATP -> 4-Amino-2-methyl-5-phosphomethylpyrimidine + ADP + H+  (cytosol)
   Genes: BHNFPM_02424 or BHNFPM_04219

62. Phosphomethylpyrimidine kinase (PMPK), EC 2.7.4.7
   4-Amino-2-methyl-5-phosphomethylpyrimidine + ATP -> 2-Methyl-4-amino-5-hydroxymethylpyrimidine diphosphate + ADP  (cytosol)
   Genes: BHNFPM_02424 or BHNFPM_04219

63. 2-Methyl-4-amino-5-hydroxymethylpyrimidine diphosphatase (2MAHMP)
   2-Methyl-4-amino-5-hydroxymethylpyrimidine diphosphate + H2O -> 4-Amino-2-methyl-5-phosphomethylpyrimidine + H+ + Phosphate  (cytosol)
   Genes: BHNFPM_01143

64. Isochorismate synthase (ICHORS), EC 5.4.4.2
   Chorismate <-> Isochorismate  (cytosol)
   Genes: BHNFPM_03359

65. Isochorismatase (ICHORT), EC 3.3.2.1
   H2O + Isochorismate -> 2,3-Dihydro-2,3-dihydroxybenzoate + Pyruvate  (cytosol)
   Genes: BHNFPM_00029 or BHNFPM_00737

66. 2,3-dihydro-2,3-dihydroxybenzoate dehydrogenase (DHBD), EC 1.3.1.28
   2,3-Dihydro-2,3-dihydroxybenzoate + NAD+ <-> 2,3-Dihydroxybenzoate + H+ + NADH  (cytosol)
   Genes: BHNFPM_02421 or BHNFPM_04400

67. Lipoyl-adenylate protein ligase (LIPAMPL)
   Lipoyl-AMP -> AMP + Lipoate (protein bound)  (cytosol)
   Genes: BHNFPM_01654

68. L threonine kinase (LTHRK), EC 2.7.1.177
   ATP + L-Threonine -> ADP + H+ + L-Threonine O-3-phosphate  (cytosol)
   Genes: BHNFPM_00087 or BHNFPM_01011 or BHNFPM_01984

69. 3-methyl-2-oxobutanoate hydroxymethyltransferase (MOHMT), EC 2.1.2.11
   3-Methyl-2-oxobutanoate + H2O + 5,10-Methylenetetrahydrofolate -> 2-Dehydropantoate + 5,6,7,8-Tetrahydrofolate  (cytosol)
   Genes: BHNFPM_02686

70. 2-dehydropantoate 2-reductase (DPR), EC 1.1.1.169
   2-Dehydropantoate + H+ + NADPH -> NADP+ + (R)-Pantoate  (cytosol)
   Genes: BHNFPM_01929 or BHNFPM_02869

71. NAD diphosphatase (NADDP), EC 3.6.1.22, 3.6.1.9
   H2O + NAD+ -> AMP + 2 H+ + NMN  (cytosol)
   Genes: BHNFPM_00808 or BHNFPM_01454 or BHNFPM_02273 or BHNFPM_02955

72. Nicotinamide-nucleotide adenylyltransferase (NMNAT), EC 2.7.7.1, 2.7.7.18
   ATP + H+ + NMN -> NAD+ + Diphosphate  (cytosol)
   Genes: BHNFPM_03009 or BHNFPM_03992

73. Nicotinamide-nucleotide amidase (NMNDA), EC 3.5.1.42
   H2O + NMN -> Ammonium + Nicotinate D-ribonucleotide  (cytosol)
   Genes: BHNFPM_02102

74. NMN nucleosidase (NMNN), EC 3.2.2.14
   H2O + NMN -> H+ + Nicotinamide + Alpha-D-Ribose 5-phosphate  (cytosol)
   Genes: BHNFPM_01772

75. Nicotinamidase (NNAM), EC 3.5.1.19
   H2O + Nicotinamide -> Nicotinate + Ammonium  (cytosol)
   Genes: BHNFPM_02452 or BHNFPM_03182 or BHNFPM_03994

76. NAD kinase (NADK), EC 2.7.1.23
   ATP + NAD+ -> ADP + H+ + NADP+  (cytosol)
   Genes: BHNFPM_01742 or BHNFPM_03242

77. NAD nucleosidase (NADN), EC 3.2.2.5, 3.2.2.6, 3.5.1.-
   H2O + NAD+ -> ADPribose + H+ + Nicotinamide  (cytosol)

78. NAD synthase (nh3) (NADS1), EC 6.3.1.5, 6.3.5.1
   ATP + Deamino-NAD+ + Ammonium -> AMP + H+ + NAD+ + Diphosphate  (cytosol)
   Genes: BHNFPM_00406 or BHNFPM_03047

79. Phosphopantothenoylcysteine decarboxylase (PPCDC), EC 4.1.1.36
   N-((R)-4-Phosphopantothenoyl)-L-cysteine + H+ -> CO2 + Pantetheine 4'-phosphate  (cytosol)
   Genes: BHNFPM_01978

80. Pantetheine-phosphate adenylyltransferase (PTPATi), EC 2.7.7.3
   ATP + H+ + Pantetheine 4'-phosphate -> Dephospho-CoA + Diphosphate  (cytosol)
   Genes: BHNFPM_01916

81. Dephospho-CoA kinase (DPCOAK), EC 2.7.1.24
   ATP + Dephospho-CoA -> ADP + CoA + H+  (cytosol)
   Genes: BHNFPM_03199

82. Pyridoxal 5-phosphate phosphatase (PYDXPP), EC 3.1.3.74
   H2O + Pyridoxal 5'-phosphate -> Phosphate + Pyridoxal  (cytosol)
   Genes: BHNFPM_01471 or BHNFPM_01705 or BHNFPM_03846

83. Ribosylnicotinamide kinase (RNMK), EC 2.7.1.22
   ATP + N Ribosylnicotinamide -> ADP + H+ + NMN  (cytosol)
   Genes: BHNFPM_03992

84. O-succinylbenzoate-CoA synthase (SUCBZS), EC 4.2.1.113
   2-Succinyl-6-hydroxy-2,4-cyclohexadiene-1-carboxylate -> H2O + O-Succinylbenzoate  (cytosol)
   Genes: BHNFPM_03354

85. O-succinylbenzoate-CoA ligase (SUCBZL), EC 6.2.1.26
   ATP + CoA + O-Succinylbenzoate -> AMP + Diphosphate + O-Succinylbenzoyl-CoA  (cytosol)
   Genes: BHNFPM_03355

86. 1,4-dihydroxy-2-napthoyl-CoA synthase (DHNCOAS)
   H+ + O-Succinylbenzoyl-CoA -> 1,4-dihydroxy-2-napthoyl-CoA + H2O  (cytosol)
   Genes: BHNFPM_03356

87. 1,4-dihydroxy-2-napthoyl-CoA thioesterase (DHNCOAT)
   1,4-dihydroxy-2-napthoyl-CoA + H2O -> CoA + 1,4-Dihydroxy-2-naphthoate + H+  (cytosol)
   Genes: BHNFPM_02348 or BHNFPM_03458

88. Naphthoate synthase (NPHS), EC 4.1.3.36
   O-Succinylbenzoyl-CoA -> CoA + 1,4-Dihydroxy-2-naphthoate  (cytosol)
   Genes: BHNFPM_03356

89. Thiamin pyrophosphatase (TDP), EC 3.6.1.-, 3.6.1.15
   H2O + Thiamine diphosphate -> H+ + Phosphate + Thiamin monophosphate  (cytosol)
   Genes: BHNFPM_01143

Genes: BHNFPM_01143, BHNFPM_00334, BHNFPM_00104, BHNFPM_03037, BHNFPM_02551, BHNFPM_00102, BHNFPM_00103, BHNFPM_01009, BHNFPM_01240, BHNFPM_03680, BHNFPM_01099, BHNFPM_02565, BHNFPM_02684, BHNFPM_03627, BHNFPM_03090, BHNFPM_02987, BHNFPM_00065, BHNFPM_01620, BHNFPM_02994, BHNFPM_03315, BHNFPM_02563, BHNFPM_02421, BHNFPM_04400, BHNFPM_02097, BHNFPM_02624, BHNFPM_03123, BHNFPM_03356, BHNFPM_02348, BHNFPM_03458, BHNFPM_02846, BHNFPM_02729, BHNFPM_02954, BHNFPM_01260, BHNFPM_02751, BHNFPM_02626, BHNFPM_03577, BHNFPM_03199, BHNFPM_01929, BHNFPM_02869, BHNFPM_02063, BHNFPM_02845, BHNFPM_02075, BHNFPM_03833, BHNFPM_01577, BHNFPM_03538, BHNFPM_01495, BHNFPM_03130, BHNFPM_03135, BHNFPM_00135, BHNFPM_00322, BHNFPM_03304, BHNFPM_02717, BHNFPM_03068, BHNFPM_01316, BHNFPM_03133, BHNFPM_02424, BHNFPM_04219, BHNFPM_03359, BHNFPM_00029, BHNFPM_00737, BHNFPM_02728, BHNFPM_01654, BHNFPM_00087, BHNFPM_01011, BHNFPM_01984, BHNFPM_02942, BHNFPM_00134, BHNFPM_00133, BHNFPM_02686, BHNFPM_00808, BHNFPM_01454, BHNFPM_02273, BHNFPM_02955, BHNFPM_01742, BHNFPM_03242, BHNFPM_00406, BHNFPM_03047, BHNFPM_03009, BHNFPM_03992, BHNFPM_02102, BHNFPM_01772, BHNFPM_02452, BHNFPM_03182, BHNFPM_03994, BHNFPM_03089, BHNFPM_03752, BHNFPM_02685, BHNFPM_02562, BHNFPM_00091, BHNFPM_03131, BHNFPM_01978, BHNFPM_01649, BHNFPM_04167, BHNFPM_01916, BHNFPM_01471, BHNFPM_01705, BHNFPM_03846, BHNFPM_03088, BHNFPM_02564, BHNFPM_03355, BHNFPM_03354, BHNFPM_03059, BHNFPM_03091, BHNFPM_02426, BHNFPM_02427, BHNFPM_01317, BHNFPM_03132, BHNFPM_01647